Path2Models BMID000000140901: Taurine and hypotaurine metabolism
Organism: Nitrosococcus oceani (strain ATCC 19707 / NCIMB 11848)
5 reactions and 14 genes.
The model assigns no subsystems; reactions are grouped by the KEGG pathway of their KEGG reaction, so a group may be only a fragment of its pathway. Arrows are two-way because the pipeline did not curate directions.

reaction | equation | compartment | EC | gene rule | PMID
MNXR621_i: L-Alanine:NAD+ oxidoreductase (deaminating) | H2O + L-alanine zwitterion + NAD(+) ⇌ H(+) + NADH(2-) + NH4(+) + pyruvate | intracellular | 1.4.1.1 | Noc_0346 or Noc_2128 or MetaCyc_GCI3_350_MONOMER | -
MNXR32818_i: L-glutamate:NAD+ oxidoreductase (deaminating) | H2O + NAD(+) + L-glutamate ⇌ H(+) + NADH(2-) + NH4(+) + 2-oxoglutarate | intracellular | 1.4.1.2, 1.4.1.3, 1.4.1.4 | Noc_2978 or Noc_2054 or Noc_0864 or Noc_1138 or Noc_1603 or Noc_1604 or MetaCyc_GCI3_3030_MONOMER | -
MNXR59275_i: (5-L-glutamyl)-peptide:taurine 5-glutamyltransferase | taurine + (5-L-Glutamyl)-peptide ⇌ a peptide + 5-Glutamyl-taurine | intracellular | 2.3.2.2 | Noc_0769 | -
MNXR390_i: ATP:acetate phosphotransferase | acetyl phosphate(2-) + ADP ⇌ acetate + ATP | intracellular | 2.7.2.1, 2.7.2.15 | Noc_2716 or MetaCyc_GCI3_2764_MONOMER | -
MNXR4502_i: acetyl-CoA:phosphate acetyltransferase | CoA + acetyl phosphate(2-) ⇌ acetyl-CoA(4-) + phosphate | intracellular | 2.3.1.8 | MetaCyc_GCI3_1602_MONOMER | -

Genes: Noc_0346, Noc_2128, MetaCyc_GCI3_350_MONOMER, Noc_2978, Noc_2054, Noc_0864, Noc_1138, Noc_1603, Noc_1604, MetaCyc_GCI3_3030_MONOMER, Noc_0769, Noc_2716, MetaCyc_GCI3_2764_MONOMER, MetaCyc_GCI3_1602_MONOMER